model (nauvalrajwaa/GSMM_builder): Phosphonate and phosphate metabolism
Organism: Escherichia coli str. K-12 substr. MG1655
3 reactions and 1 gene.
The model file names no subsystems; reactions are grouped by the subsystem or pathway that their identifiers have in BiGG, VMH, KEGG or MetaCyc, so a group may be only a fragment of its pathway.

reaction | equation | compartment | EC | gene rule | PMID
PHHL2 | Phosphonoacetaldehyde + H2O + H+ + NAD+ → NADH + Phosphonoacetate | cytosol | - | - | -
PHHL | H2O + Phosphonoacetate ⇌ Acetate + 3 H+ + Phosphate | cytosol | - | yjdM [b4108] | -
PHNO | H2O + NAD+ + Phosphonate ⇌ 3 H+ + NADH + Phosphate | cytosol | - | - | -